One subsystem of blankName (saracardoso/Metabolic_Models), a genome-scale metabolic model of Homo sapiens: 40 reactions and 81 genes.

1. MAR03905, EC 1.1.1.1, 1.1.1.71
   ethanol + NAD+ → acetaldehyde + H+ + NADH  (cytosol)
   Genes: ADHFE1 or ADH6 or PTGR3 or ADH1A or ADH7 or ADH1B or ADH5 or ADH4 or ADH1C
   Evidence: PMID 10868354, 12491384, 12818203, 14674758, 15289102, 15299346, 15327949, 15682493, 15713978 Closed in the default model.

2. MAR04283, EC 1.2.1.5
   acetaldehyde + H2O + NADP+ → acetate + 2 H+ + NADPH  (cytosol)
   Genes: ALDH3B1 or ALDH3A1 or ALDH3B2 or ALDH1A3
   Evidence: PMID 16411662, 2060039, 7779080, 8155713, 8605195, 9228057 Closed in the default model.

3. MAR04097, EC 6.2.1.1
   acetate + ATP + CoA → acetyl-CoA + AMP + PPi  (cytosol)
   Genes: ACSS2
   Evidence: PMID 10843999, 11150295, 2884217, 4737256, 5995

4. MAR04133, EC 6.2.1.1
   acetate + ATP + H+ → acetyl adenylate + PPi  (cytosol)
   Genes: ACSS2
   Evidence: PMID 10843999, 14086739, 238571, 2901103

5. MAR04108, EC 6.2.1.1
   acetyl adenylate + CoA → acetyl-CoA + AMP + H+  (cytosol)
   Genes: ACSS2
   Evidence: PMID 10843999, 14086739, 238571, 2901103

6. MAR03907, EC 1.1.1.2
   ethanol + NADP+ → acetaldehyde + H+ + NADPH  (cytosol)
   Genes: AKR1A1

7. MAR04137, EC 1.2.4.1, 2.3.1.12, 1.8.1.4, 1.2.1.51
   CoA + NAD+ + pyruvate → acetyl-CoA + CO2 + NADH  (mitochondria)
   Genes: DLD and PDHX and (PDHA1 or PDHA2) and DLAT and PDHB
   Evidence: PMID 11079566, 2643922, 8548923, 2249846

8. MAR04281, EC 1.1.1.27
   H+ + NADH + pyruvate ⇌ L-lactate + NAD+  (peroxisome)
   Genes: LDHB or LDHA or UEVLD or LDHC or LDHAL6A or LDHAL6B
   Evidence: PMID 12042361, 17045662, 7449128, 9927705

9. MAR08357, EC 1.2.1.3
   acetaldehyde + H2O + NAD+ → acetate + 2 H+ + NADH  (mitochondria)
   Genes: ALDH3A2 or ALDH2 or ALDH1B1 or ALDH9A1 or ALDH7A1 Closed in the default model.

10. MAR04099, EC 6.2.1.1
   acetate + ATP + CoA → acetyl-CoA + AMP + PPi  (mitochondria)
   Genes: ACSS3 or ACSS1
   Evidence: PMID 10843999, 11150295, 2884217, 4737256, 5995 Closed in the default model.

11. MAR04360, EC 1.2.1.49
   H2O + methylglyoxal + NADP+ → 2 H+ + NADPH + pyruvate  (cytosol)
   Genes: PTGR3
   Evidence: PMID 20958, 4383524, 4391087, 6014, 7107625, 7107626, 7144586, 7763257, 7993370

12. MAR04388, EC 1.1.1.27
   H+ + NADH + pyruvate → L-lactate + NAD+  (cytosol)
   Genes: LDHB or LDHA or UEVLD or LDHC or LDHAL6A or LDHAL6B
   Evidence: PMID 12042361, 17045662, 7449128, 9927705 Closed in the default model.

13. MAR04363, EC 4.2.1.11
   2-phospho-D-glycerate ⇌ H2O + PEP  (cytosol)
   Genes: ENO1 or ENO3 or ENO2
   Evidence: PMID 3536714, 7357031

14. MAR04358, EC 2.7.1.40
   ADP + H+ + PEP → ATP + pyruvate  (cytosol)
   Genes: PKM or TMEM54 or PKLR or HCN3
   Evidence: PMID 1009117, 7154942 Closed in the default model.

15. MAR04365, EC 5.4.2.11
   2-phospho-D-glycerate ⇌ 3-phospho-D-glycerate  (cytosol)
   Genes: PGAM2 or PGAM1 or BPGM or PGAM4
   Evidence: PMID 2840859, 6322090, 9688259

16. MAR04368, EC 2.7.2.3
   1,3-bisphospho-D-glycerate + ADP ⇌ 3-phospho-D-glycerate + ATP  (cytosol)
   Genes: CRISP3 or PGK1 or MIA3 or PGK2
   Evidence: PMID 367367, 4203909

17. MAR04370, EC 3.6.1.7
   1,3-bisphospho-D-glycerate + H2O → 3-phospho-D-glycerate + H+ + Pi  (cytosol)
   Genes: ACYP1 or ACYP2

18. MAR04371, EC 5.4.2.1, 5.4.2.4
   1,3-bisphospho-D-glycerate → 2,3-bisphospho-D-glycerate + H+  (cytosol)
   Genes: PGAM2 or PGAM1 or BPGM or PGAM4

19. MAR04372, EC 3.1.3.13
   2,3-bisphospho-D-glycerate + H2O → 3-phospho-D-glycerate + Pi  (cytosol)
   Genes: BPGM Closed in the default model.

20. MAR04373, EC 1.2.1.12
   1,3-bisphospho-D-glycerate + H+ + NADH ⇌ GAP + NAD+ + Pi  (cytosol)
   Genes: GAPDHS or GAPDH
   Evidence: PMID 12027953, 14993695, 3370218, 7144574

21. MAR04375, EC 4.1.2.13
   DHAP + GAP → fructose-1,6-bisphosphate  (cytosol)
   Genes: ALDOC or ALDOB or ALDOA or LOC112694756
   Evidence: PMID 10641038, 10797566, 12417303, 12676688, 1392515, 2752067 Closed in the default model.

22. MAR04377, EC 3.1.3.11
   fructose-1,6-bisphosphate + H2O → fructose-6-phosphate + Pi  (cytosol)
   Genes: FBP2 or FBP1
   Evidence: PMID 15295071, 214743, 3032541

23. MAR04379, EC 2.7.1.11
   ATP + fructose-6-phosphate → ADP + fructose-1,6-bisphosphate + H+  (cytosol)
   Genes: PFKP or PFKL or PFKM
   Evidence: PMID 12049998, 5667967

24. MAR04301, EC 2.7.1.11
   fructose-6-phosphate + UTP → fructose-1,6-bisphosphate + H+ + UDP  (cytosol)
   Genes: PFKP or PFKL or PFKM or CFAP410
   Evidence: PMID 11945275, 4276999

25. MAR04381, EC 5.3.1.9
   fructose-6-phosphate ⇌ glucose-6-phosphate  (cytosol)
   Genes: GPI
   Evidence: PMID 2272676, 2843500

26. MAR04396, EC 5.4.2.2, 5.4.2.5, 5.4.2.6, 5.2.2.2
   glucose-1-phosphate ⇌ glucose-6-phosphate  (cytosol)
   Genes: PGM1 or PGM5 or PGM2
   Evidence: PMID 600270

27. MAR07748, EC 5.3.1.9
   beta-D-glucose-6-phosphate ⇌ glucose-6-phosphate  (cytosol)
   Genes: GPI

28. MAR07749, EC 5.3.1.9
   beta-D-glucose-6-phosphate ⇌ fructose-6-phosphate  (cytosol)
   Genes: GPI

29. MAR04391, EC 5.3.1.1
   DHAP ⇌ GAP  (cytosol)
   Genes: TPI1
   Evidence: PMID 1168838, 15262334, 15522269, 1959537, 2339591

30. MAR04521, EC 3.1.3.9
   glucose-6-phosphate + H2O → glucose + Pi  (endoplasmic reticulum)
   Genes: G6PC1 or G6PC3 or G6PC2
   Evidence: PMID 12101013, 12485600, 1662952, 6291517, 6321405, 6935637

31. MAR06410, EC 1.2.4.1
   H+ + lipoamide + pyruvate → CO2 + S-acetyldihydrolipoamide  (mitochondria)
   Genes: (PDHA1 and PDHB) or (PDHA2 and PDHB)
   Evidence: PMID 18032470, 2323578, 2748588

32. MAR06412, EC 2.3.1.12
   CoA + S-acetyldihydrolipoamide → acetyl-CoA + dihydrolipoamide  (mitochondria)
   Genes: (DLD and PDHA1 and DLAT and PDHB) or (DLD and DLAT and PDHA2 and PDHB)
   Evidence: PMID 12108679, 14741190

33. MAR07745, EC 5.1.3.3
   beta-D-glucose ⇌ glucose  (cytosol)
   Genes: GALM

34. MAR04394, EC 2.7.1.1, 2.7.1.2, 2.7.1.147
   ATP + glucose → ADP + glucose-6-phosphate + H+  (cytosol)
   Genes: GCK or HKDC1 or HK1 or ADPGK or HK2 or HK3
   Evidence: PMID 16906315, 7061426, 7150652, 8717435 Closed in the default model.

35. MAR07746, EC 2.7.1.1, 2.7.1.2
   ATP + beta-D-glucose → ADP + beta-D-glucose-6-phosphate + H+  (cytosol)
   Genes: GCK or HKDC1 or HK1 or HK2 or HK3 Closed in the default model.

36. MAR07747, EC 2.7.1.147
   ADP + beta-D-glucose → AMP + beta-D-glucose-6-phosphate + H+  (cytosol)
   Genes: ADPGK

37. MAR08360, EC 1.11.1.6
   ethanol + H2O2 → acetaldehyde + 2 H2O  (peroxisome)
   Genes: CAT

38. MAR08757
   ethanol + H+ + NADPH + O2 → acetaldehyde + 2 H2O + NADP+  (cytosol)
   Genes: CYP2E1 Closed in the default model.

39. Glycerol-3-Phosphate Dehydrogenase (FAD), Mitochondrial, EC 1.1.99.5
   FAD [mitochondria] + sn-glycerol-3-phosphate [cytosol] → DHAP [cytosol] + FADH2 [mitochondria]
   Genes: GPD2
   Evidence: PMID 11385633, 8549872 Closed in the default model.

40. MAR04355, EC 4.1.2.13
   DHAP + erythrose-4-phosphate → sedoheptulose-1,7-bisphosphate  (cytosol)
   Genes: ALDOC or ALDOB or ALDOA or LOC112694756
   Evidence: PMID 10214945, 2198022, 4052378, 4084320, 6952783

Subsystem: Glycolysis / Gluconeogenesis